Galactose metabolism in Lactobacillus gasseri
Subsystem of Lactobacillus gasseri MV-22 (Tjmoutinho/Lactobacillus), a genome-scale metabolic model of Lactobacillus gasseri. It holds 14 reactions and 17 genes.
The model file names no subsystems; reactions are grouped by the subsystem or pathway that their identifiers have in BiGG, VMH, KEGG or MetaCyc, so a group may be only a fragment of its pathway.

reaction | equation | compartment | EC | gene rule | PMID
rxn02173_c: D-Galactonate hydro-lyase | D-Galactonate → H2O + 2-Dehydro-3-deoxy-D-galactonate | cytosol | 4.2.1.6 | 559301_._5_._peg_._34 or 559301_._5_._peg_._34 | -
rxn00214_c: UDPglucose 4-epimerase | UDP-glucose ⇌ UDP-galactose | cytosol | 5.1.3.2 | 559301_._5_._peg_._1636 or 559301_._5_._peg_._907 | -
rxn00358_c: UDP-D-galactopyranose furanomutase | UDP-galactose ⇌ UDP-D-galacto-1,4-furanose | cytosol | 5.4.99.9 | 559301_._5_._peg_._1609 | -
rxn00355_c: UTP:alpha-D-galactose-1-phosphate uridylyltransferase | UTP + D-Galactose 1-phosphate ⇌ PPi + UDP-galactose | cytosol | 2.7.7.10 | 559301_._5_._peg_._1633 or 559301_._5_._peg_._454 | -
rxn02596_c: a-galactosidase (stachyose) | H2O + Stachyose → Galactose + Melitose | cytosol | 3.2.1.22 | 559301_._5_._peg_._1060 | -
rxn00817_c: melibiose galactohydrolase | H2O + Melibiose ⇌ D-Glucose + Galactose | cytosol | 3.2.1.22 | 559301_._5_._peg_._1060 | -
rxn00808_c: ATP:D-galactose 1-phosphotransferase | ATP + Galactose ⇌ ADP + H+ + D-Galactose 1-phosphate | cytosol | 2.7.1.6 | 559301_._5_._peg_._1634 | -
rxn00818_c: Raffinose galactohydrolase | H2O + Melitose → Sucrose + Galactose | cytosol | 3.2.1.22 | 559301_._5_._peg_._1060 | -
rxn00575_c: sucrose glucohydrolase | H2O + Sucrose → D-Glucose + D-Fructose | cytosol | 3.2.1.10, 3.2.1.20, 3.2.1.48 | 559301_._5_._peg_._1456 | -
rxn02332_c: Lactose 6-phosphate 6-phosphogalactohydrolase | H2O + Lactose-6-phosphate → beta-D-Glucose + 6-Phospho-D-galactose | cytosol | 3.2.1.85 | 559301_._5_._peg_._227 | -
rxn02318_c: D-Galactose 6-phosphate ketol-isomerase | 6-Phospho-D-galactose ⇌ D-Tagatose 6-phosphate | cytosol | 5.3.1.26 | 559301_._5_._peg_._217 or 559301_._5_._peg_._218 | -
rxn02314_c: ATP:D-tagatose-6-phosphate 1-phosphotransferase | ATP + D-Tagatose 6-phosphate ⇌ ADP + H+ + D-Tagatose 1,6-biphosphate | cytosol | 2.7.1.11, 2.7.1.144, 2.7.1.56 | ((559301_._5_._peg_._351 or 559301_._5_._peg_._409) and 559301_._5_._peg_._1292) or 559301_._5_._peg_._1133 or 559301_._5_._peg_._1634 | -
rxn00787_c: D-tagatose 1,6-bisphosphate D-glyceraldehyde-3-phosphate-lyase (glycerone-phosphate-forming) | D-Tagatose 1,6-biphosphate ⇌ Glycerone-phosphate + Glyceraldehyde3-phosphate | cytosol | 4.1.2.40 | 559301_._5_._peg_._1289 | -
rxn03838_c: rxn03838 | H2O + Manninotriose → Galactose + Melibiose | cytosol | 3.2.1.22 | 559301_._5_._peg_._1060 | -

Genes: 559301_._5_._peg_._351, 559301_._5_._peg_._409, 559301_._5_._peg_._1292, 559301_._5_._peg_._1133, 559301_._5_._peg_._1634, 559301_._5_._peg_._34, 559301_._5_._peg_._1636, 559301_._5_._peg_._907, 559301_._5_._peg_._1289, 559301_._5_._peg_._1456, 559301_._5_._peg_._1609, 559301_._5_._peg_._217, 559301_._5_._peg_._218, 559301_._5_._peg_._1060, 559301_._5_._peg_._1633, 559301_._5_._peg_._454, 559301_._5_._peg_._227